Pyruvate metabolism in Ruminococcus sp. CAG:563 (metagenomic species pangenome msp_0708)
Subsystem of Gut microbiome atlas model msp_0708, a genome-scale metabolic model of Ruminococcus sp. CAG:563 (metagenomic species pangenome msp_0708). It holds 12 reactions.
The model file names no subsystems; reactions are grouped by the subsystem or pathway that their identifiers have in BiGG, VMH, KEGG or MetaCyc, so a group may be only a fragment of its pathway.

- 2 Cytochrome c3+ + L-Lactate => Pyruvate + 2 H+ + 2 Cytochrome c2+ in the cytosol. (S)-Lactate:ferricytochrome-c 2-oxidoreductase (EC 1.1.2.3), no gene assigned.
- CoA + Pyruvate => Acetyl-CoA + Formate in the cytosol. Acetyl-CoA:formate C-acetyltransferase (EC 2.3.1.54), no gene assigned.
- NAD + L-Malate <=> NADH + CO2 + Pyruvate in the cytosol. (S)-Malate:NADP+ oxidoreductase(oxaloacetate-decarboxylating) (EC 1.1.1.38, 1.1.1.39, 1.1.1.40, 4.1.1.3), no gene assigned.
- NADP + L-Malate <=> NADPH + CO2 + Pyruvate in the cytosol. (S)-Malate:NADP+ oxidoreductase(oxaloacetate-decarboxylating) (EC 1.1.1.38, 1.1.1.39, 1.1.1.40, 4.1.1.3), no gene assigned.
- NADH + Pyruvate + H+ => NAD + D-Lactate in the cytosol. (R)-Lactate:NAD+ oxidoreductase (EC 1.1.1.28), no gene assigned.
- PPi + AMP + Phosphoenolpyruvate => ATP + Phosphate + Pyruvate + H+ in the cytosol. ATP:pyruvate,orthophosphate phosphotransferase (EC 2.7.9.1), no gene assigned.
- Oxaloacetate + H+ => CO2 + Pyruvate in the cytosol. Oxaloacetate carboxy-lyase (EC 4.1.1.3), no gene assigned.
- CoA + Acetyl adenylate => AMP + Acetyl-CoA in the cytosol. Acetyl adenylate:CoA ligase (AMP-forming) (EC 6.2.1.1), no gene assigned.
- PPi + Acetyl adenylate => ATP + Acetate + H+ in the cytosol. Acetate:CoA ligase (AMP-forming) (EC 6.2.1.1), no gene assigned.
- H2O + (R)-S-Lactoylglutathione => GSH + H+ + D-Lactate in the cytosol. S-(2-Hydroxyacyl)glutathione hydrolase (EC 3.1.2.6), no gene assigned.
- Phosphoenolpyruvate + NDP => Pyruvate + NTP in the cytosol. NTP:pyruvate O2-phosphotransferase (EC 2.7.1.40), no gene assigned.
- (R)-S-Lactoylglutathione => GSH + 2-Oxopropanal in the cytosol. (R)-S-Lactoylglutathione methylglyoxal-lyase (isomerizing) (EC 4.4.1.5), no gene assigned.